# Cardiolipin Biosynthesis CL(i-12:0/18:2(9Z,11Z)/i-12:0/i-17:0) (SMP0049241, PW050149)

Organism: Homo sapiens
Category: Disease

## Description
Cardiolipin (CL) is an important component of the inner mitochondrial membrane where it constitutes about 20% of the total lipid composition. It is essential for the optimal function of numerous enzymes that are involved in mitochondrial energy metabolism. (Wikipedia) Cardiolipin biosynthesis occurs mainly in the mitochondria, but there also exists an alternative synthesis route for CDP-diacylglycerol that takes place in the endoplasmic reticulum. This second route may supplement this pathway. All membrane-localized enzymes are coloured dark green in the image. First, dihydroxyacetone phosphate (or glycerone phosphate) from glycolysis is used by the cytosolic enzyme glycerol-3-phosphate dehydrogenase [NAD(+)] to synthesize sn-glycerol 3-phosphate. Second, the mitochondrial outer membrane enzyme glycerol-3-phosphate acyltransferase esterifies an acyl-group to the sn-1 position of sn-glycerol 3-phosphate to form 1-acyl-sn-glycerol 3-phosphate (lysophosphatidic acid or LPA). Third, the enzyme 1-acyl-sn-glycerol-3-phosphate acyltransferase converts LPA into phosphatidic acid (PA or 1,2-diacyl-sn-glycerol 3-phosphate) by esterifying an acyl-group to the sn-2 position of the glycerol backbone. PA is then transferred to the inner mitochondrial membrane to continue cardiolipin synthesis. Fourth, magnesium-dependent phosphatidate cytidylyltransferase catalyzes the conversion of PA into CDP-diacylglycerol. Fifth, CDP-diacylglycerol--glycerol-3-phosphate 3-phosphatidyltransferase synthesizes phosphatidylglycerophosphate (PGP). Sixth, phosphatidylglycerophosphatase and protein-tyrosine phosphatase dephosphorylates PGP to form phosphatidylglycerol (PG). Last, cardiolipin synthase catalyzes the synthesis of cardiolipin by transferring a phosphatidyl group from a second CDP-diacylglycerol to PG. It requires a divalent metal cation cofactor. Newly synthesized cardiolipins undergo remodeling, a process carried out by the enzyme tafazzin. A mutated tafazzin gene disrupts this post-synthetic remodeling and causes Barth syndrome (BTHS), an X-linked human disease (PMID: 16973164). BTHS patients seem to lack acyl specificity and consequently, many potential cardiolipin species can exist (PMID: 16226238).

## Proteins
Phosphatidate cytidylyltransferase 2 (CDS2, O95674); Cardiolipin synthase (CRLS1, Q9UJA2); CDP-diacylglycerol--glycerol-3-phosphate 3-phosphatidyltransferase, mitochondrial (PGS1, Q32NB8); Glycerol-3-phosphate acyltransferase 1, mitochondrial (GPAM, Q9HCL2); Glycerol-3-phosphate dehydrogenase [NAD(+)], cytoplasmic (GPD1, P21695); Phosphatidylglycerophosphatase and protein-tyrosine phosphatase 1 (PTPMT1, Q8WUK0); 1-acyl-sn-glycerol-3-phosphate acyltransferase epsilon (AGPAT5, Q9NUQ2)

## Metabolites
(9Z,11Z)-Octadecadienoyl-CoA; CDP-DG(i-12:0/18:2(9Z,11Z)); CDP-DG(i-12:0/i-17:0); CL(i-12:0/18:2(9Z,11Z)/i-12:0/i-17:0); Coenzyme A; Cytidine monophosphate; Cytidine triphosphate; Dihydroxyacetone phosphate; Glycerol 3-phosphate; Hydrogen Ion; Isododecanoyl-CoA; LPA(i-12:0/0:0); NAD; NADH; PA(i-12:0/18:2(9Z,11Z)); PG(i-12:0/18:2(9Z,11Z)); PGP(i-12:0/18:2(9Z,11Z)); Phosphate; Pyrophosphate; Water

## Reactions and transport
1. NADH + Dihydroxyacetone phosphate + Hydrogen Ion => NAD + Glycerol 3-phosphate; enzyme: Glycerol-3-phosphate dehydrogenase [NAD(+)], cytoplasmic (GPD1)
2. Isododecanoyl-CoA + Glycerol 3-phosphate => Coenzyme A + LPA(i-12:0/0:0); enzyme: Glycerol-3-phosphate acyltransferase 1, mitochondrial (GPAM)
3. LPA(i-12:0/0:0) + (9Z,11Z)-Octadecadienoyl-CoA => Coenzyme A + PA(i-12:0/18:2(9Z,11Z)); enzyme: 1-acyl-sn-glycerol-3-phosphate acyltransferase epsilon (AGPAT5)
4. Cytidine triphosphate + PA(i-12:0/18:2(9Z,11Z)) => CDP-DG(i-12:0/18:2(9Z,11Z)) + Pyrophosphate; enzyme: Phosphatidate cytidylyltransferase 2 (CDS2); EC 2.7.7.41
5. CDP-DG(i-12:0/18:2(9Z,11Z)) + Glycerol 3-phosphate => Cytidine monophosphate + PGP(i-12:0/18:2(9Z,11Z)); enzyme: CDP-diacylglycerol--glycerol-3-phosphate 3-phosphatidyltransferase, mitochondrial (PGS1); EC 2.7.8.5
6. PGP(i-12:0/18:2(9Z,11Z)) + Water => PG(i-12:0/18:2(9Z,11Z)) + Phosphate; enzyme: Phosphatidylglycerophosphatase and protein-tyrosine phosphatase 1 (PTPMT1)
7. CDP-DG(i-12:0/i-17:0) + PG(i-12:0/18:2(9Z,11Z)) => Cytidine monophosphate + CL(i-12:0/18:2(9Z,11Z)/i-12:0/i-17:0); enzyme: Cardiolipin synthase (CRLS1)

## Linked pathways
Glycolysis via Dihydroxyacetone phosphate

## References
PMID 16678169, PMID 21173190, PMID 22409430, PMID 18238778, PMID 16460752, PMID 24549054, PMID 7772607, PMID 14702039, PMID 17974005